Pathway: Taurine and hypotaurine metabolism - Pasteurella multocida subsp. multocida Pm70
KEGG pathway pmu00430
Organism: Pasteurella multocida subsp. multocida Pm70 (Prokaryotes > Bacteria > other Gammaproteobacteria > Pasteurella)
Derived from the reference map by orthology, which does not show that the pathway is active here.
Class: Metabolism > Metabolism of other amino acids

Phosphate acetyltransferase-acetate kinase pathway, acetyl-CoA => acetate (module M00579, complete in this genome):
1) Acetyl-CoA <=> Acetyl phosphate. Acetyl-CoA + Orthophosphate <=> CoA + Acetyl phosphate (R00230, EC 2.3.1.8). Catalysed by phosphate acetyltransferase: pta (PM0705).
2) Acetyl phosphate <=> Acetate. ATP + Acetate <=> ADP + Acetyl phosphate (R00315, EC 2.7.2.1). Catalysed by acetate kinase: ackA (PM0704).

Modules complete in this genome:
* Phosphate acetyltransferase-acetate kinase pathway, acetyl-CoA => acetate (M00579)
